One subsystem of results_no_weight_file (opencobra/cobratoolbox), a genome-scale metabolic model of Escherichia coli str. K-12 substr. MG1655: 3 reactions.
The model file names no subsystems; reactions are grouped by the subsystem or pathway that their identifiers have in BiGG, VMH, KEGG or MetaCyc, so a group may be only a fragment of its pathway.

- Glycolate C2H3O3 + F- ⇌ H2O + HFA in the cytosol. rxn02050, no gene assigned.
- Glycolate C2H3O3 + F- ⇌ H2O + HFA in the extracellular space. rxn02050, no gene assigned.
- Glycolate C2H3O3 + F- ⇌ H2O + HFA in the periplasm. rxn02050, no gene assigned.

Subsystem: fluoroacetate degradation